Phenylalanine, tyrosine and tryptophan biosynthesis in Vibrio atlanticus
Subsystem of KBase model GCF_000091465.1, a genome-scale metabolic model of Vibrio atlanticus. It holds 18 reactions and 17 genes.
The model file names no subsystems; reactions are grouped by the subsystem or pathway that their identifiers have in BiGG, VMH, KEGG or MetaCyc, so a group may be only a fragment of its pathway.

reaction | equation | compartment | EC | gene rule | PMID
rxn01739_c0: ATP:shikimate 3-phosphotransferase | ATP + Shikimate ⇌ ADP + H+ + 3-phosphoshikimate | cytosol | 2.7.1.71 | VS_RS13500 | -
rxn02476_c0: Phosphoenolpyruvate:3-phosphoshikimate 5-O-(1-carboxyvinyl)-transferase | Phosphoenolpyruvate + 3-phosphoshikimate ⇌ Phosphate + 5-O--1-Carboxyvinyl-3-phosphoshikimate | cytosol | 2.5.1.19 | VS_RS05035 | -
rxn01255_c0: 5-O-(1-Carboxyvinyl)-3-phosphoshikimate phosphate-lyase (chorismate-forming) | 5-O--1-Carboxyvinyl-3-phosphoshikimate → Phosphate + Chorismate | cytosol | 4.2.3.5 | VS_RS04140 | -
rxn00727_c0: Chorismate pyruvate-lyase (amino-accepting) | L-Glutamine + Chorismate → Pyruvate + L-Glutamate + H+ + Anthranilate | cytosol | 4.1.3.27 | VS_RS09210 and VS_RS09215 | -
rxn00791_c0: N-(5-Phospho-D-ribosyl)anthranilate:pyrophosphate phosphoribosyl-transferase | Anthranilate + PRPP → PPi + H+ + N-5-phosphoribosyl-anthranilate | cytosol | 2.4.2.18 | VS_RS09220 | -
rxn02508_c0: N-(5-Phospho-beta-D-ribosyl)anthranilate ketol-isomerase | N-5-phosphoribosyl-anthranilate ⇌ 1-(2-carboxyphenylamino)-1-deoxyribulose 5-phosphate | cytosol | 5.3.1.24 | VS_RS09225 | -
rxn02507_c0: 1-(2-Carboxyphenylamino)-1-deoxy-D-ribulose-5-phosphate carboxy-lyase(cyclizing) | H+ + 1-(2-carboxyphenylamino)-1-deoxyribulose 5-phosphate → H2O + CO2 + Indoleglycerol phosphate | cytosol | 4.1.1.48 | VS_RS09225 | -
rxn01682_c0: (1S,2R)-1-C-(indol-3-yl)glycerol 3-phosphate D-glyceraldehyde-3-phosphate-lyase | Indoleglycerol phosphate ⇌ Glyceraldehyde3-phosphate + indol | cytosol | 4.1.2.8, 4.2.1.20 | VS_RS09235 and VS_RS09230 | -
rxn00474_c0: L-serine hydro-lyase (adding indole; L-tryptophan-forming) | L-Serine + indol → H2O + L-Tryptophan | cytosol | 4.2.1.122, 4.2.1.20 | VS_RS09235 and VS_RS09230 | -
rxn00726_c0: chorismate pyruvate-lyase (amino-accepting; anthranilate-forming) | NH3 + Chorismate → H2O + Pyruvate + H+ + Anthranilate | cytosol | 4.1.3.27 | VS_RS09210 and VS_RS09215 | -
rxn01256_c0: Chorismate pyruvatemutase | Chorismate → Prephenate | cytosol | 5.4.99.5 | - | -
rxn01268_c0: Prephenate:NAD+ oxidoreductase(decarboxylating) | NAD + Prephenate → NADH + CO2 + p-hydroxyphenylpyruvate | cytosol | 1.3.1.12 | VS_RS02530 | -
rxn01269_c0: Prephenate:NADP+ oxidoreductase(decarboxylating) | NADP + Prephenate → NADPH + CO2 + p-hydroxyphenylpyruvate | cytosol | 1.3.1.13 | VS_RS02530 | -
rxn01000_c0: prephenate hydro-lyase (decarboxylating; phenylpyruvate-forming) | H+ + Prephenate → H2O + CO2 + Phenylpyruvate | cytosol | 4.2.1.51, 4.2.1.91 | VS_RS02570 | -
rxn01740_c0: Shikimate:NADP+ 3-oxidoreductase | NADP + Shikimate ⇌ NADPH + H+ + 3-Dehydroshikimate | cytosol | 1.1.1.25, 1.1.1.282 | VS_RS14585 | -
rxn01332_c0: Phosphoenolpyruvate:D-erythrose-4-phosphate C-(1-carboxyvinyl)transferase (phosphate hydrolysing, 2-carboxy-2-oxoethyl-forming) | H2O + Phosphoenolpyruvate + D-Erythrose4-phosphate → Phosphate + DAHP | cytosol | 2.5.1.54, 4.1.2.15 | VS_RS02525 and VS_RS16625 and VS_RS06600 | -
rxn02212_c0: 2-Dehydro-3-deoxy-D-arabino-heptonate 7-phosphate phosphate-lyase (cyclyzing) | DAHP → Phosphate + 5-Dehydroquinate | cytosol | 4.2.3.4 | VS_RS13495 | -
rxn02213_c0: 3-Dehydroquinate hydro-lyase | 5-Dehydroquinate → H2O + 3-Dehydroshikimate | cytosol | 4.2.1.10 | VS_RS13845 | -

Genes: VS_RS09235, VS_RS09230, VS_RS13500, VS_RS02530, VS_RS13495, VS_RS09210, VS_RS09215, VS_RS14585, VS_RS02570, VS_RS04140, VS_RS09225, VS_RS09220, VS_RS05035, VS_RS13845, VS_RS02525, VS_RS16625, VS_RS06600